Organism: Rattus norvegicus
Category: Metabolic
Propagated by homology from PW024726

Summary:
A triglyceride (TG, triacylglycerol, TAG, or triacylglyceride) is an ester derived from glycerol and three fatty acids. Triglycerides are the main constituents of body fat in humans and other animals, as well as vegetable fat. They are also present in the blood to enable the bidirectional transference of adipose fat and blood glucose from the liver, and are a major component of human skin oils. (Wikipedia) De novo biosynthesis of triglycerides is also known as the phosphatidic acid pathway, and it is mainly associated with the liver and adipose tissue. All membrane-localized enzymes are coloured dark green in the image. First, dihydroxyacetone phosphate (or glycerone phosphate) from glycolysis is used by the cytosolic enzyme glycerol-3-phosphate dehydrogenase [NAD(+)] to synthesize sn-glycerol 3-phosphate. Second, the mitochondrial outer membrane enzyme glycerol-3-phosphate acyltransferase esterifies an acyl-group to the sn-1 position of sn-glycerol 3-phosphate to form 1-acyl-sn-glycerol 3-phosphate (lysophosphatidic acid or LPA). The next three steps are localized to the endoplasmic reticulum membrane. The enzyme 1-acyl-sn-glycerol-3-phosphate acyltransferase converts LPA into phosphatidic acid (1,2-diacyl-sn-glycerol 3-phosphate) by esterifying an acyl-group to the sn-2 position of the glycerol backbone. Next, magnesium-dependent phosphatidate phosphatase catalyzes the conversion of phosphatidic acid into diacylglycerol. Last, the enzyme diacylglycerol O-acyltransferase synthesizes triacylglycerol from diacylglycerol and a fatty acyl-CoA.

Reactions among these elements:
1. Dihydroxyacetone phosphate + NADH => Glycerol 3-phosphate + NAD; enzyme: Glycerol-3-phosphate dehydrogenase [NAD(+)], cytoplasmic
2. Nervonoyl-CoA + Glycerol 3-phosphate => Coenzyme A + LysoPA(24:1(15Z)/0:0); enzyme: Glycerol-3-phosphate acyltransferase (Gpat2)
3. LysoPA(24:1(15Z)/0:0) + Docosanoyl-CoA => Coenzyme A + PA(24:1(15Z)/22:0); enzyme: 1-Acyl-sn-glycerol-3-phosphate acyltransferase
4. PA(24:1(15Z)/22:0) + Water => DG(24:1(15Z)/22:0/0:0) + Phosphate; enzyme: Phosphatidate phosphatase
5. DG(24:1(15Z)/22:0/0:0) + Eicosatetraenoyl-CoA => TG(24:1(15Z)/22:0/20:4(8Z,11Z,14Z,17Z)) + Coenzyme A; enzyme: Diacylglycerol O-acyltransferase

Proteins:
Glycerol-3-phosphate dehydrogenase [NAD(+)], cytoplasmic (Gpd1, Q5I0F4)

Metabolites:
Coenzyme A; DG(24:1(15Z)/22:0/0:0); Dihydroxyacetone phosphate; Docosanoyl-CoA; Eicosatetraenoyl-CoA; Glycerol 3-phosphate; Hydrogen Ion; LysoPA(24:1(15Z)/0:0); NAD; NADH; Nervonoyl-CoA; PA(24:1(15Z)/22:0); Phosphate; TG(24:1(15Z)/22:0/20:4(8Z,11Z,14Z,17Z)); Water

Pathway: De Novo Triacylglycerol Biosynthesis TG(24:1(15Z)/22:0/20:4(8Z,11Z,14Z,17Z)) (PW174315)